One subsystem of KB18 (AGStecher/OMM12-Resource), a genome-scale metabolic model of Acutalibacter muris: 7 reactions and 3 genes.

reaction | equation | compartment | EC | gene rule | PMID
7,8-dihydropteroate:L-glutamate ligase (ADP-forming) | ATP + L-Glutamate + Dihydropteroate → H+ + ADP + Phosphate + Dihydrofolate | cytosol | 6.3.2.12 | QQR30010_1 | -
Tetrahydrofolate:L-glutamate gamma-ligase (ADP-forming) | ATP + L-Glutamate + Tetrahydrofolate → H+ + ADP + Phosphate + THF-L-glutamate | cytosol | 6.3.2.17 | QQR30010_1 | -
Formate:tetrahydrofolate ligase (ADP-forming) | ATP + Formate + Tetrahydrofolate → ADP + Phosphate + 10-Formyltetrahydrofolate | cytosol | 6.3.4.3 | QQR30298_1 | -
10-Formyltetrahydrofolate:L-glutamate ligase (ADP-forming) | ATP + L-Glutamate + 10-Formyltetrahydrofolate → H+ + ADP + Phosphate + 10-Formyl-THF-L-glutamate | cytosol | 6.3.2.12 | QQR30010_1 | -
10-Formyltetrahydrofolyl L-glutamate:L-glutamate gamma-ligase (ADP-forming) | ATP + L-Glutamate + 10-Formyl-THF-L-glutamate → H+ + ADP + Phosphate + 10-Formyl-THF-polyglutamate | cytosol | 6.3.2.17 | QQR30010_1 | -
5,10-Methylenetetrahydrofolate:glycine hydroxymethyltransferase | H2O + Glycine + 5-10-Methylenetetrahydrofolate ⇌ L-Serine + Tetrahydrofolate | cytosol | 2.1.2.1 | QQR29300_1 | -
5,10-methylenetetrahydromethanopterin:glycine hydroxymethyltransferase | L-Serine + H4MPT → H2O + Glycine + 5,10-Methylenetetrahydromethanopterin | cytosol | 2.1.2.1 | QQR29300_1 | - Closed in the default model.

Genes: QQR30010_1, QQR30298_1, QQR29300_1

Subsystem: folate polyglutamylation